Organism: Homo sapiens
Category: Metabolic

Description:
A triglyceride (TG, triacylglycerol, TAG, or triacylglyceride) is an ester derived from glycerol and three fatty acids. Triglycerides are the main constituents of body fat in humans and other animals, as well as vegetable fat. They are also present in the blood to enable the bidirectional transference of adipose fat and blood glucose from the liver, and are a major component of human skin oils. (Wikipedia) De novo biosynthesis of triglycerides is also known as the phosphatidic acid pathway, and it is mainly associated with the liver and adipose tissue. All membrane-localized enzymes are coloured dark green in the image. First, dihydroxyacetone phosphate (or glycerone phosphate) from glycolysis is used by the cytosolic enzyme glycerol-3-phosphate dehydrogenase [NAD(+)] to synthesize sn-glycerol 3-phosphate. Second, the mitochondrial outer membrane enzyme glycerol-3-phosphate acyltransferase esterifies an acyl-group to the sn-1 position of sn-glycerol 3-phosphate to form 1-acyl-sn-glycerol 3-phosphate (lysophosphatidic acid or LPA). The next three steps are localized to the endoplasmic reticulum membrane. The enzyme 1-acyl-sn-glycerol-3-phosphate acyltransferase converts LPA into phosphatidic acid (1,2-diacyl-sn-glycerol 3-phosphate) by esterifying an acyl-group to the sn-2 position of the glycerol backbone. Next, magnesium-dependent phosphatidate phosphatase catalyzes the conversion of phosphatidic acid into diacylglycerol. Last, the enzyme diacylglycerol O-acyltransferase synthesizes triacylglycerol from diacylglycerol and a fatty acyl-CoA.

Steps:
1. NADH + Dihydroxyacetone phosphate + Hydrogen Ion => NAD + Glycerol 3-phosphate; catalyst: Glycerol-3-phosphate dehydrogenase [NAD(+)], cytoplasmic (GPD1)
2. Octanoyl-CoA + Glycerol 3-phosphate => Coenzyme A + LPA(8:0/0:0); catalyst: Glycerol-3-phosphate acyltransferase 1, mitochondrial (GPAM)
3. LPA(8:0/0:0) + Isotetradecanoyl-CoA => Coenzyme A + PA(8:0/i-14:0); catalyst: 1-acyl-sn-glycerol-3-phosphate acyltransferase alpha (AGPAT1)
4. Water + PA(8:0/i-14:0) => DG(8:0/i-14:0/0:0) + Phosphate; catalyst: Phosphatidate phosphatase LPIN1 (LPIN1)
5. Heneicosanoyl-CoA + DG(8:0/i-14:0/0:0) => Coenzyme A + TG(8:0/i-14:0/21:0); catalyst: Diacylglycerol O-acyltransferase 1 (DGAT1)

Linked pathways:
Glycolysis via Dihydroxyacetone phosphate

Proteins:
Glycerol-3-phosphate acyltransferase 1, mitochondrial (GPAM, Q9HCL2); Glycerol-3-phosphate dehydrogenase [NAD(+)], cytoplasmic (GPD1, P21695); 1-acyl-sn-glycerol-3-phosphate acyltransferase alpha (AGPAT1, Q99943); Diacylglycerol O-acyltransferase 1 (DGAT1, O75907); Phosphatidate phosphatase LPIN1 (LPIN1, Q14693)

Metabolites:
Coenzyme A; DG(8:0/i-14:0/0:0); Dihydroxyacetone phosphate; Glycerol 3-phosphate; Heneicosanoyl-CoA; Hydrogen Ion; Isotetradecanoyl-CoA; LPA(8:0/0:0); NAD; NADH; Octanoyl-CoA; PA(8:0/i-14:0); Phosphate; TG(8:0/i-14:0/21:0); Water

References:
PMID 18238778, PMID 21873652, PMID 16214399, PMID 8944226, PMID 24549054, PMID 7772607, PMID 14702039, PMID 17974005

Pathway: De Novo Triacylglycerol Biosynthesis TG(8:0/i-14:0/21:0) (SMP0037585, PW038488)